One subsystem of KBase model GCF_001886815.1, a genome-scale metabolic model of Caldithrix abyssi DSM 13497: 12 reactions and 12 genes.
The model file names no subsystems; reactions are grouped by the subsystem or pathway that their identifiers have in BiGG, VMH, KEGG or MetaCyc, so a group may be only a fragment of its pathway.

1. (S)-malate:NAD+ oxidoreductase, EC 1.1.1.299, 1.1.1.37
   NAD + L-Malate <-> NADH + Oxaloacetate + H+  (cytosol)
   Genes: Cabys_RS17925
   KEGG R00342

2. acetyl-CoA:oxaloacetate C-acetyltransferase (thioester-hydrolysing), EC 2.3.3.1, 2.3.3.16, 2.3.3.3
   H2O + Acetyl-CoA + Oxaloacetate -> CoA + H+ + Citrate  (cytosol)
   Genes: Cabys_RS00110
   KEGG R00351

3. citrate hydro-lyase (cis-aconitate-forming), EC 4.2.1.3, 4.2.1.4
   Citrate <-> H2O + cis-Aconitate  (cytosol)
   Genes: Cabys_RS00385
   KEGG R01325

4. isocitrate hydro-lyase (cis-aconitate-forming), EC 4.2.1.3
   Isocitrate <-> H2O + cis-Aconitate  (cytosol)
   Genes: Cabys_RS00385
   KEGG R01900

5. Succinate:CoA ligase (ADP-forming), EC 6.2.1.5
   ATP + CoA + Succinate <-> ADP + Phosphate + Succinyl-CoA  (cytosol)
   Genes: Cabys_RS16125 and Cabys_RS16130
   KEGG R00405

6. succinyl-CoA:enzyme N6-(dihydrolipoyl)lysine S-succinyltransferase, EC 2.3.1.61
   Succinyl-CoA + Dihydrolipoamide <-> CoA + S-Succinyldihydrolipoamide  (cytosol)
   Genes: Cabys_RS08895
   KEGG R02570

7. 3-Carboxy-1-hydroxypropyl-ThPP:lipoamde, EC 1.2.4.2
   Lipoamide + 3-Carboxy-1-hydroxypropyl-ThPP <-> TPP + S-Succinyldihydrolipoamide  (cytosol)
   Genes: Cabys_RS08890
   KEGG R03316

8. 2-Oxoglutarate:Thiamin diphosphate 2-oxidoreductase(decarboxylating, EC 1.2.4.2
   2-Oxoglutarate + TPP + H+ -> CO2 + 3-Carboxy-1-hydroxypropyl-ThPP  (cytosol)
   Genes: Cabys_RS08890
   KEGG R00621

9. Isocitrate:NAD+ oxidoreductase (decarboxylating), EC 1.1.1.286, 1.1.1.41
   NAD + Isocitrate -> NADH + CO2 + 2-Oxoglutarate  (cytosol)
   Genes: Cabys_RS17600
   KEGG R00709

10. (S)-malate hydro-lyase (fumarate-forming), EC 4.2.1.2
   L-Malate <-> H2O + Fumarate  (cytosol)
   Genes: (Cabys_RS00795 and Cabys_RS00800) or Cabys_RS00790
   KEGG R01082

11. Isocitrate:NADP+ oxidoreductase (decarboxylating), EC 1.1.1.42
   NADP + Isocitrate <-> NADPH + H+ + Oxalosuccinate  (cytosol)
   Genes: Cabys_RS08280
   KEGG R01899

12. oxalosuccinate carboxy-lyase (2-oxoglutarate-forming), EC 1.1.1.42, 4.1.1.-
   H+ + Oxalosuccinate -> CO2 + 2-Oxoglutarate  (cytosol)
   Genes: Cabys_RS08280
   KEGG R00268

Subsystem: Citrate cycle (TCA cycle)